Pathway: Metabolic pathways - Sphingomonas qomolangmaensis (part 5 of 7)
KEGG pathway sqo01100
Organism: Sphingomonas qomolangmaensis (Prokaryotes > Bacteria > Alphaproteobacteria > Sphingomonas)
Genes are placed on KEGG's reference pathway by orthology. The organism may not use every step.

## Further reactions
Uroporphyrinogen III <=> Precorrin 2. 2 S-Adenosyl-L-methionine + Uroporphyrinogen III <=> 2 S-Adenosyl-L-homocysteine + Precorrin 2 (R03194, EC 2.1.1.107). Catalysed by uroporphyrin-III C-methyltransferase: cobA (NMP03_02445), cobA (NMP03_09350).
Phosphoenolpyruvate <=> Pyruvate. ATP + Pyruvate <=> ADP + Phosphoenolpyruvate (R00200, EC 2.7.1.40). Catalysed by pyruvate kinase: pyk (NMP03_11355).
5-Oxopentanoate <=> Glutarate. 5-Oxopentanoate + NAD+ + H2O <=> Glutarate + NADH + H+ (R02401, EC 1.2.1.20). Catalysed by succinate-semialdehyde dehydrogenase / glutarate-semialdehyde dehydrogenase: NMP03_02550.
Glutarate <=> Glutaryl-CoA. Glutarate + Succinyl-CoA <=> Glutaryl-CoA + Succinate (R13035, EC 2.8.3.-). Catalysed by glutaryl-CoA transferase: NMP03_12445.
Glutaryl-CoA <=> Crotonoyl-CoA. Glutaryl-CoA + Electron-transferring flavoprotein <=> Crotonoyl-CoA + Reduced electron-transferring flavoprotein + CO2 (R02488, EC 1.3.8.6). Catalysed by glutaryl-CoA dehydrogenase: NMP03_12455.
L-Lysine <=> D-Lysine (R00460, EC 5.1.1.10). Catalysed by amino-acid racemase: NMP03_06865.
Hydrogenobyrinate a,c diamide <=> Cob(II)yrinate a,c diamide. Hydrogenobyrinate a,c diamide + Cobalt ion + ATP + H2O <=> Cob(II)yrinate a,c diamide + Orthophosphate + ADP + H+ (R05227, EC 6.6.1.2). Catalysed by cobaltochelatase CobS: cobS (NMP03_11060); cobaltochelatase CobT: cobT (NMP03_11075).
Hydroxypyruvate <=> D-Glycerate. D-Glycerate + NAD+ <=> Hydroxypyruvate + NADH + H+ (R01388, EC 1.1.1.26). Catalysed by glyoxylate reductase: NMP03_00510.
2-Phosphoglycolate <=> Glycolate. 2-Phosphoglycolate + H2O <=> Glycolate + Orthophosphate (R01334, EC 3.1.3.18). Catalysed by phosphoglycolate phosphatase: NMP03_00560, NMP03_01800, NMP03_08865.
D-Glycerate <=> 3-Phospho-D-glycerate. ATP + D-Glycerate <=> ADP + 3-Phospho-D-glycerate (R01514, EC 2.7.1.31). Catalysed by D-glycerate 3-kinase: NMP03_15275.
1-Deoxy-D-xylulose 5-phosphate + Iminoglycine + Thiocarboxy-[sulfur-carrier protein] <=> 2-[(2R,5Z)-2-Carboxy-4-methylthiazol-5(2H)-ylidene]ethyl phosphate. 1-Deoxy-D-xylulose 5-phosphate + Iminoglycine + Thiocarboxy-[sulfur-carrier protein] <=> 2-[(2R,5Z)-2-Carboxy-4-methylthiazol-5(2H)-ylidene]ethyl phosphate + Sulfur-carrier protein + 2 H2O (R10247, EC 2.8.1.10). Catalysed by thiazole synthase: NMP03_08300.
Demethylmenaquinol <=> Menaquinol. Demethylmenaquinol + S-Adenosyl-L-methionine <=> Menaquinol + S-Adenosyl-L-homocysteine (R09736, EC 2.1.1.163). Catalysed by demethylmenaquinone methyltransferase / 2-methoxy-6-polyprenyl-1,4-benzoquinol methylase: NMP03_01965.
D-Xylulose <=> D-Xylulose 5-phosphate. ATP + D-Xylulose <=> ADP + D-Xylulose 5-phosphate (R01639, EC 2.7.1.17). Catalysed by xylulokinase: xylB (NMP03_02870).
trans-Cinnamate <=> cis-3-(3-Carboxyethenyl)-3,5-cyclohexadiene-1,2-diol. trans-Cinnamate + Oxygen + NADH + H+ <=> cis-3-(3-Carboxyethenyl)-3,5-cyclohexadiene-1,2-diol + NAD+ (R06783, EC 1.14.12.19). Catalysed by 3-phenylpropionate/trans-cinnamate dioxygenase ferredoxin reductase component: NMP03_12425.
2-(1,2-Epoxy-1,2-dihydrophenyl)acetyl-CoA <=> 2-Oxepin-2(3H)-ylideneacetyl-CoA (R09837, EC 5.3.3.18). Catalysed by 2-(1,2-epoxy-1,2-dihydrophenyl)acetyl-CoA isomerase: NMP03_08500.
3-Oxo-5,6-dehydrosuberyl-CoA <=> 5-Carboxy-2-pentenoyl-CoA. 3-Oxo-5,6-dehydrosuberyl-CoA + CoA <=> 5-Carboxy-2-pentenoyl-CoA + Acetyl-CoA (R09839, EC 2.3.1.223). Catalysed by 2-(1,2-epoxy-1,2-dihydrophenyl)acetyl-CoA isomerase: NMP03_08500.
5-Carboxy-2-pentenoyl-CoA <=> (3S)-3-Hydroxyadipyl-CoA. 5-Carboxy-2-pentenoyl-CoA + H2O <=> (3S)-3-Hydroxyadipyl-CoA (R06942, EC 4.2.1.17). Catalysed by enoyl-CoA hydratase: NMP03_08085.
(3S)-3-Hydroxyadipyl-CoA <=> 3-Oxoadipyl-CoA. (3S)-3-Hydroxyadipyl-CoA + NAD+ <=> 3-Oxoadipyl-CoA + NADH + H+ (R06941, EC 1.1.1.157). Catalysed by 3-hydroxybutyryl-CoA dehydrogenase: NMP03_10170.
Coproporphyrin III <=> Fe-coproporphyrin III. Fe-coproporphyrin III + 2 H+ <=> Coproporphyrin III + Fe2+ (R11329, EC 4.99.1.9). Catalysed by protoporphyrin/coproporphyrin ferrochelatase: hemH.
L-Galactose <=> L-Galactono-1,4-lactone. L-Galactose + NAD+ <=> L-Galactono-1,4-lactone + NADH + H+ (R07675, EC 1.1.1.122). Catalysed by D-threo-aldose 1-dehydrogenase: NMP03_13040.
Glycine <=> 5-Aminolevulinate. Succinyl-CoA + Glycine <=> 5-Aminolevulinate + CoA + CO2 (R00830, EC 2.3.1.37). Catalysed by 5-aminolevulinate synthase: hemA (NMP03_02175), hemA (NMP03_13305).
Anthraniloyl-CoA <=> 2-Methylquinolin-4-ol. Anthraniloyl-CoA + 2 Malonyl-CoA <=> 2-Methylquinolin-4-ol + 3 CO2 + 3 CoA (R12049, EC 2.3.1.-). Catalysed by acyl carrier protein: NMP03_04005, NMP03_07895.
Indoleglycerol phosphate <=> Indole. Indoleglycerol phosphate <=> Indole + D-Glyceraldehyde 3-phosphate (R02340, EC 4.2.1.20). Catalysed by tryptophan synthase alpha chain: trpA; tryptophan synthase beta chain: trpB.
Acetate <=> Acetyl-CoA. ATP + Acetate + CoA <=> AMP + Diphosphate + Acetyl-CoA (R00235, EC 6.2.1.1). Catalysed by acetyl-CoA synthetase: acs (NMP03_08460).
5,10-Methylenetetrahydrofolate <=> 5-Methyltetrahydrofolate. 5-Methyltetrahydrofolate + NAD+ <=> 5,10-Methylenetetrahydrofolate + NADH + H+ (R07168, EC 1.5.1.54). Catalysed by methylenetetrahydrofolate reductase (NADH): metF (NMP03_06755).
L-4-Hydroxyphenylglycine + L-Arginine + L-Serine <=> Nocardicin G. 5 ATP + 3 L-4-Hydroxyphenylglycine + L-Arginine + L-Serine + H2O <=> 5 AMP + 5 Diphosphate + Nocardicin G + L-4-Hydroxyphenylglycyl-L-arginine (R10880). Catalysed by MbtH protein: NMP03_14115.
O-Phospho-L-serine <=> N-[(2S)-2-Amino-2-carboxyethyl]-L-glutamate. O-Phospho-L-serine + L-Glutamate <=> N-[(2S)-2-Amino-2-carboxyethyl]-L-glutamate + Orthophosphate (R11705, EC 2.5.1.140). Catalysed by N-(2-amino-2-carboxyethyl)-L-glutamate synthase: sbnA (NMP03_14200).
Thiamin monophosphate <=> Thiamine. Thiamin monophosphate + H2O <=> Thiamine + Orthophosphate (R02135, EC 3.1.3.1, 3.1.3.100). Catalysed by alkaline phosphatase: NMP03_08405; ribosome biogenesis GTPase / thiamine phosphate phosphatase: rsgA (NMP03_05495).
L-Tryptophan <=> Tryptamine. L-Tryptophan <=> Tryptamine + CO2 (R00685, EC 4.1.1.105, 4.1.1.28). Catalysed by aromatic-L-amino-acid/L-tryptophan decarboxylase: NMP03_14160.
2-trans,6-trans-Farnesal <=> Farnesoic acid. 2-trans,6-trans-Farnesal + NAD+ + H2O <=> Farnesoic acid + NADH + H+ (R08146, EC 1.2.1.3). Catalysed by aldehyde dehydrogenase (NAD+): NMP03_09505.
Nicotinate <=> 6-Hydroxynicotinate. Nicotinate + H2O + 2 Ferricytochrome <=> 6-Hydroxynicotinate + 2 Ferrocytochrome + 2 H+ (R09473, EC 1.17.2.1). Catalysed by nicotinate dehydrogenase subunit A: NMP03_06075.
L-Threonine <=> 2-Oxobutanoate. L-Threonine <=> 2-Oxobutanoate + Ammonia (R00996, EC 4.3.1.19). Catalysed by threonine dehydratase: NMP03_03165, NMP03_08050.
L-Tryptophan <=> 7-Chloro-L-tryptophan. L-Tryptophan + FADH2 + Cl- + Oxygen + H+ <=> 7-Chloro-L-tryptophan + FAD + 2 H2O (R09570, EC 1.14.19.9). Catalysed by tryptophan 7-halogenase: NMP03_05510, NMP03_05520, NMP03_08260, NMP03_15120, NMP03_15125, NMP03_15165.
7,8-Dihydroneopterin 3'-triphosphate <=> 6-Pyruvoyltetrahydropterin. 7,8-Dihydroneopterin 3'-triphosphate <=> 6-Pyruvoyltetrahydropterin + Triphosphate (R04286, EC 4.2.3.12). Catalysed by 6-pyruvoyltetrahydropterin/6-carboxytetrahydropterin synthase: NMP03_15445.
L-Tyrosine <=> Tyramine. L-Tyrosine <=> Tyramine + CO2 (R00736, EC 4.1.1.28). Catalysed by aromatic-L-amino-acid/L-tryptophan decarboxylase: NMP03_14160.
Ammonia <=> L-Glutamine. ATP + L-Glutamate + Ammonia <=> ADP + Orthophosphate + L-Glutamine (R00253, EC 6.3.1.2). Catalysed by glutamine synthetase: glnA (NMP03_09485).
(2R)-3-Sulfolactate <=> 3-Sulfopyruvate. (2R)-3-Sulfolactate + NAD+ <=> 3-Sulfopyruvate + NADH + H+ (R07136, EC 1.1.1.37). Catalysed by malate dehydrogenase: mdh.
3-Oxopropanoate <=> Acetyl-CoA. 3-Oxopropanoate + CoA + NAD+ <=> Acetyl-CoA + CO2 + NADH + H+ (R00705, EC 1.2.1.18, 1.2.1.27). Catalysed by malonate-semialdehyde dehydrogenase (acetylating) / methylmalonate-semialdehyde dehydrogenase: NMP03_08105.
3-Oxopropanoate <=> Acetyl-CoA. 3-Oxopropanoate + CoA + NADP+ <=> Acetyl-CoA + CO2 + NADPH + H+ (R00706, EC 1.2.1.18). Catalysed by malonate-semialdehyde dehydrogenase (acetylating) / methylmalonate-semialdehyde dehydrogenase: NMP03_08105.
D-Galacturonate <=> D-Tagaturonate (R01983, EC 5.3.1.12). Catalysed by glucuronate isomerase: uxaC.
Acetoacetate <=> (R)-3-Hydroxybutanoate. (R)-3-Hydroxybutanoate + NAD+ <=> Acetoacetate + NADH + H+ (R01361, EC 1.1.1.30). Catalysed by 3-hydroxybutyrate dehydrogenase: NMP03_09095.
L-Serine <=> Pyruvate. L-Serine <=> Pyruvate + Ammonia (R00220, EC 4.3.1.19). Catalysed by threonine dehydratase: NMP03_03165, NMP03_08050.
3-Aminopropanal <=> beta-Alanine. 3-Aminopropanal + NAD+ + H2O <=> beta-Alanine + NADH + H+ (R00904, EC 1.2.1.3). Catalysed by aldehyde dehydrogenase (NAD+): NMP03_09505.
8-Amino-7-(carboxyamino)nonanoate <=> Dethiobiotin. 8-Amino-7-(carboxyamino)nonanoate + ATP <=> Dethiobiotin + ADP + Orthophosphate (R12934, EC 6.3.3.3). Catalysed by dethiobiotin synthetase: bioD.
L-Histidine <=> Hercynine. L-Histidine + 3 S-Adenosyl-L-methionine + H+ <=> Hercynine + 3 S-Adenosyl-L-homocysteine (R01169, EC 2.1.1.44). Catalysed by L-histidine Nalpha-methyltransferase: egtD (NMP03_10180).
gamma-Carotene <=> 1'-Hydroxy-gamma-carotene. gamma-Carotene + H2O <=> 1'-Hydroxy-gamma-carotene (R07516, EC 4.2.1.131). Catalysed by carotenoid 1,2-hydratase: NMP03_02100.
1'-Hydroxy-1',2'-dihydro-beta,psi-caroten-4'-one <=> Thiothece-474. 1'-Hydroxy-1',2'-dihydro-beta,psi-caroten-4'-one + S-Adenosyl-L-methionine <=> Thiothece-474 + S-Adenosyl-L-homocysteine (R12753, EC 2.1.1.210). Catalysed by demethylspheroidene O-methyltransferase: NMP03_02110.
1D-myo-Inositol 3-phosphate <=> myo-Inositol. 1D-myo-Inositol 3-phosphate + H2O <=> myo-Inositol + Orthophosphate (R01187, EC 3.1.3.25). Catalysed by myo-inositol-1(or 4)-monophosphatase: NMP03_03415, NMP03_11155.
5-Hydroxy-L-tryptophan <=> Serotonin. 5-Hydroxy-L-tryptophan <=> Serotonin + CO2 (R02701, EC 4.1.1.28). Catalysed by aromatic-L-amino-acid/L-tryptophan decarboxylase: NMP03_14160.
3,4-Dihydroxy-L-phenylalanine <=> Dopamine. 3,4-Dihydroxy-L-phenylalanine <=> Dopamine + CO2 (R02080, EC 4.1.1.28). Catalysed by aromatic-L-amino-acid/L-tryptophan decarboxylase: NMP03_14160.
2,5-Dioxopentanoate <=> 2-Oxoglutarate. 2,5-Dioxopentanoate + NADP+ + H2O <=> 2-Oxoglutarate + NADPH + H+ (R00264, EC 1.2.1.26, 1.2.1.3). Catalysed by aldehyde dehydrogenase (NAD+): NMP03_09505; 2,5-dioxopentanoate dehydrogenase: NMP03_08225.
(S)-1-Pyrroline-5-carboxylate <=> L-Proline. L-Proline + NAD+ <=> (S)-1-Pyrroline-5-carboxylate + NADH + H+ (R01248, EC 1.5.1.2). Catalysed by pyrroline-5-carboxylate reductase: NMP03_07160.
4-Amino-5-hydroxymethyl-2-methylpyrimidine diphosphate + 4-Methyl-5-(2-phosphooxyethyl)thiazole <=> Thiamin monophosphate. 4-Amino-5-hydroxymethyl-2-methylpyrimidine diphosphate + 4-Methyl-5-(2-phosphooxyethyl)thiazole <=> Diphosphate + Thiamin monophosphate (R03223, EC 2.5.1.3). Catalysed by thiamine-phosphate pyrophosphorylase: thiE.
alpha-Carotene <=> Zeinoxanthin. alpha-Carotene + 2 Reduced ferredoxin + H+ + Oxygen <=> Zeinoxanthin + 2 Oxidized ferredoxin + H2O (R07530, EC 1.14.15.24). Catalysed by beta-carotene 3-hydroxylase: NMP03_06675.
3-(Methylthio)propanoyl-CoA <=> 3-(Methylthio)acryloyl-CoA. 3-(Methylthio)propanoyl-CoA + Acceptor <=> 3-(Methylthio)acryloyl-CoA + Reduced acceptor (R11130, EC 1.3.99.41). Catalysed by 3-(methylsulfanyl)propanoyl-CoA dehydrogenase: NMP03_05835, NMP03_16155.
Canthaxanthin <=> Phoenicoxanthin. Canthaxanthin + 2 Reduced ferredoxin + H+ + Oxygen <=> Phoenicoxanthin + 2 Oxidized ferredoxin + H2O (R07568, EC 1.14.15.24). Catalysed by beta-carotene 3-hydroxylase: NMP03_06675.
Phoenicoxanthin <=> Astaxanthin. Phoenicoxanthin + 2 Reduced ferredoxin + H+ + Oxygen <=> Astaxanthin + 2 Oxidized ferredoxin + H2O (R07572, EC 1.14.15.24). Catalysed by beta-carotene 3-hydroxylase: NMP03_06675.
Prephenate <=> 3-(4-Hydroxyphenyl)pyruvate. Prephenate + NAD+ <=> 3-(4-Hydroxyphenyl)pyruvate + CO2 + NADH + H+ (R01728, EC 1.3.1.12). Catalysed by cyclohexadieny/prephenate dehydrogenase: NMP03_13640.
Succinate semialdehyde <=> Succinate. Succinate semialdehyde + NAD+ + H2O <=> Succinate + NADH + H+ (R00713, EC 1.2.1.16). Catalysed by succinate-semialdehyde dehydrogenase / glutarate-semialdehyde dehydrogenase: NMP03_02550.
Succinate semialdehyde <=> Succinate. Succinate semialdehyde + NADP+ + H2O <=> Succinate + NADPH + H+ (R00714, EC 1.2.1.16, 1.2.1.79). Catalysed by succinate-semialdehyde dehydrogenase / glutarate-semialdehyde dehydrogenase: NMP03_02550.
L-Arogenate <=> L-Tyrosine. L-Arogenate + NAD+ <=> L-Tyrosine + CO2 + NADH + H+ (R00732, EC 1.3.1.43). Catalysed by cyclohexadieny/prephenate dehydrogenase: NMP03_13640.
L-Ornithine <=> D-Ornithine (R00672, EC 5.1.1.10). Catalysed by amino-acid racemase: NMP03_06865.
L-Arogenate <=> L-Phenylalanine. L-Arogenate <=> L-Phenylalanine + H2O + CO2 (R00691, EC 4.2.1.51). Catalysed by prephenate dehydratase: NMP03_11455.
L-Ornithine <=> Putrescine. L-Ornithine <=> Putrescine + CO2 (R00670, EC 4.1.1.17). Catalysed by ornithine decarboxylase: NMP03_03160.
Starch <=> D-Glucose 1-phosphate. Starch + Orthophosphate <=> Amylose + D-Glucose 1-phosphate (R02111, EC 2.4.1.1). Catalysed by 4-alpha-glucanotransferase: malQ (NMP03_04745).
D-Glucose 1-phosphate <=> D-Glucose 6-phosphate (R08639, EC 5.4.2.2). Catalysed by phosphoglucomutase: NMP03_14505.
D-Arginine <=> 5-Guanidino-2-oxopentanoate. D-Arginine + Acceptor + H2O <=> 5-Guanidino-2-oxopentanoate + Ammonia + Reduced acceptor (R11018, EC 1.4.99.6). Catalysed by D-arginine dehydrogenase: NMP03_09175.
Hexadecanoic acid <=> Palmitoyl-CoA. ATP + Hexadecanoic acid + CoA <=> AMP + Palmitoyl-CoA + Diphosphate (R01280, EC 6.2.1.3). Catalysed by long-chain-fatty-acid---CoA ligase: NMP03_00095, NMP03_00590.
Ubiquinone + NADH + H+ => Ubiquinol + NAD+. Ubiquinone + NADH + H+ + 4 H+ <=> Ubiquinol + NAD+ + 4 H+ (R11945, EC 7.1.1.2). Catalysed by NADH-quinone oxidoreductase subunit A: NMP03_03420; NADH-quinone oxidoreductase subunit B: NMP03_03425; NADH-quinone oxidoreductase subunit C: NMP03_03430; NADH-quinone oxidoreductase subunit D: NMP03_03435; NADH-quinone oxidoreductase subunit E: NMP03_03440; NADH-quinone oxidoreductase subunit F: nuoF (NMP03_03450); NADH-quinone oxidoreductase subunit G: nuoG (NMP03_03460); NADH-quinone oxidoreductase subunit H: nuoH (NMP03_03465); NADH-quinone oxidoreductase subunit I: nuoI (NMP03_03470); NADH-quinone oxidoreductase subunit J: NMP03_03475; NADH-quinone oxidoreductase subunit K: nuoK (NMP03_03480); NADH-quinone oxidoreductase subunit L: nuoL (NMP03_03485); NADH-quinone oxidoreductase subunit M: NMP03_03490; NADH-quinone oxidoreductase subunit N: nuoN (NMP03_03495).
D-Ribose 5-phosphate <=> 5-Phospho-alpha-D-ribose 1-diphosphate. ATP + D-Ribose 5-phosphate <=> AMP + 5-Phospho-alpha-D-ribose 1-diphosphate (R01049, EC 2.7.6.1). Catalysed by ribose-phosphate pyrophosphokinase: NMP03_12640.
2-Oxoadipate <=> Glutaryl-CoA. 2-Oxoadipate + CoA + NAD+ <=> Glutaryl-CoA + CO2 + NADH + H+ (R01933, EC 1.2.1.-). Catalysed by dihydrolipoyl dehydrogenase: lpdA; 2-oxoglutarate dehydrogenase E2 component (dihydrolipoamide succinyltransferase): odhB.
Malonyl-[acyl-carrier protein] + Hexadecanoyl-[acp] <=> 3-Oxostearoyl-[acp]. Hexadecanoyl-[acp] + Malonyl-[acyl-carrier protein] <=> 3-Oxostearoyl-[acp] + Acyl-carrier protein + CO2 (R07762, EC 2.3.1.179). Catalysed by 3-oxoacyl-[acyl-carrier-protein] synthase II: fabF.
3-Oxostearoyl-[acp] <=> (3R)-3-Hydroxyoctadecanoyl-[acyl-carrier protein]. 3-Oxostearoyl-[acp] + NADPH + H+ <=> (3R)-3-Hydroxyoctadecanoyl-[acyl-carrier protein] + NADP+ (R07763, EC 1.1.1.100). Catalysed by 3-oxoacyl-[acyl-carrier protein] reductase: fabG, NMP03_16055.
(3R)-3-Hydroxyoctadecanoyl-[acyl-carrier protein] <=> (2E)-Octadecenoyl-[acp]. (3R)-3-Hydroxyoctadecanoyl-[acyl-carrier protein] <=> (2E)-Octadecenoyl-[acp] + H2O (R07764, EC 2.3.1.-, 4.2.1.-). Catalysed by 3-hydroxyacyl-[acyl-carrier-protein] dehydratase: fabZ.
(2E)-Octadecenoyl-[acp] <=> Octadecanoyl-[acyl-carrier protein]. (2E)-Octadecenoyl-[acp] + NADH + H+ <=> Octadecanoyl-[acyl-carrier protein] + NAD+ (R07765, EC 1.3.1.9). Catalysed by enoyl-[acyl-carrier protein] reductase I: fabI; enoyl-[acyl-carrier protein] reductase II: NMP03_11865.
Retinol <=> Retinal. Retinol + NAD+ <=> Retinal + NADH + H+ (R02124, EC 1.1.1.1). Catalysed by S-(hydroxymethyl)glutathione dehydrogenase / alcohol dehydrogenase: NMP03_04875, NMP03_05920.
Links beta-Carotene and Zeaxanthin. beta-Carotene + 4 Reduced ferredoxin + 2 H+ + 2 Oxygen <=> Zeaxanthin + 4 Oxidized ferredoxin + 2 H2O (R09747, EC 1.14.15.24). Catalysed by beta-carotene 3-hydroxylase: NMP03_06675.
CoA <=> Acyl-carrier protein. CoA + Apo-[acyl-carrier protein] <=> Adenosine 3',5'-bisphosphate + Acyl-carrier protein (R01625, EC 2.7.8.7). Catalysed by holo-[acyl-carrier protein] synthase: acpS (NMP03_10290).
Pantetheine 4'-phosphate <=> Dephospho-CoA. Dephospho-CoA + H2O <=> Pantetheine 4'-phosphate + AMP (R03036, EC 3.6.1.9). Catalysed by nucleoside triphosphate diphosphatase: mazG (NMP03_04365).
Acetoacetyl-CoA <=> Acetoacetate. Succinyl-CoA + Acetoacetate <=> Succinate + Acetoacetyl-CoA (R00410, EC 2.8.3.5). Catalysed by 3-oxoacid CoA-transferase subunit A: NMP03_08280; 3-oxoacid CoA-transferase subunit B: NMP03_08270.
Acetoacetyl-CoA <=> (S)-3-Hydroxybutanoyl-CoA. (S)-3-Hydroxybutanoyl-CoA + NADP+ <=> Acetoacetyl-CoA + NADPH + H+ (R01976, EC 1.1.1.157). Catalysed by 3-hydroxybutyryl-CoA dehydrogenase: NMP03_10170.
(R)-3-Hydroxybutanoyl-CoA <=> Poly-beta-hydroxybutyrate. n (R)-3-Hydroxybutanoyl-CoA <=> Poly-beta-hydroxybutyrate + n CoA (R04254, EC 2.3.1.304). Catalysed by poly[(R)-3-hydroxyalkanoate] polymerase subunit PhaC: phaC (NMP03_11185).
Poly-beta-hydroxybutyrate <=> (R)-3-((R)-3-Hydroxybutanoyloxy)butanoate. Poly-beta-hydroxybutyrate + H2O <=> Poly[(R)-3-hydroxybutanoate]x + (R)-3-((R)-3-Hydroxybutanoyloxy)butanoate (R05118, EC 3.1.1.75). Catalysed by poly(3-hydroxybutyrate) depolymerase: phaZ (NMP03_09620).
Propanoyl-CoA <=> Enzyme N6-(S-propyldihydrolipoyl)lysine. Propanoyl-CoA + Enzyme N6-(dihydrolipoyl)lysine <=> CoA + Enzyme N6-(S-propyldihydrolipoyl)lysine (R10998, EC 2.3.1.168). Catalysed by 2-oxoisovalerate dehydrogenase E2 component (dihydrolipoyl transacylase): NMP03_11500.
2,5-Dichloro-4-oxohex-2-enedioate <=> 2,5-Dichloro-carboxymethylenebut-2-en-4-olide. 2,5-Dichloro-carboxymethylenebut-2-en-4-olide + H2O <=> 2,5-Dichloro-4-oxohex-2-enedioate (R06835, EC 3.1.1.45). Catalysed by carboxymethylenebutenolidase: NMP03_01235, NMP03_12115.
L-Glutamate <=> L-Glutamine. L-Glutamine + H2O <=> L-Glutamate + Ammonia (R00256, EC 3.5.1.2, 6.3.5.5). Catalysed by glutaminase: glsA (NMP03_12435); carbamoyl-phosphate synthase large subunit: carB; carbamoyl-phosphate synthase small subunit: NMP03_03580; phosphoribosylformylglycinamidine synthase subunit PurQ / glutaminase: purQ.
L-Glutamate <=> D-Glutamate (R00260, EC 5.1.1.3). Catalysed by glutamate racemase: murI (NMP03_13315).
2-Oxoglutarate <=> L-Glutamate. 2 L-Glutamate + NADP+ <=> L-Glutamine + 2-Oxoglutarate + NADPH + H+ (R00114, EC 1.4.1.13). Catalysed by glutamate synthase (NADPH) large chain: gltB; glutamate synthase (NADPH) small chain: NMP03_15745.
L-Glutamate <=> (S)-1-Pyrroline-5-carboxylate. (S)-1-Pyrroline-5-carboxylate + NAD+ + 2 H2O <=> L-Glutamate + NADH + H+ (R00707, EC 1.2.1.88). Catalysed by RHH-type transcriptional regulator, proline utilization regulon repressor / proline dehydrogenase / delta 1-pyrroline-5-carboxylate dehydrogenase: putA.
2-Oxoglutarate <=> L-Glutamate. L-Glutamate + NAD+ + H2O <=> 2-Oxoglutarate + Ammonia + NADH + H+ (R00243, EC 1.4.1.2). Catalysed by glutamate dehydrogenase: NMP03_13580.
(4R)-4-Hydroxy-2-oxoglutarate <=> L-erythro-4-Hydroxyglutamate. L-erythro-4-Hydroxyglutamate + 2-Oxoglutarate <=> (4R)-4-Hydroxy-2-oxoglutarate + L-Glutamate (R05052, EC 2.6.1.1). Catalysed by aspartate aminotransferase: NMP03_12295.
L-erythro-4-Hydroxyglutamate <=> L-1-Pyrroline-3-hydroxy-5-carboxylate. L-1-Pyrroline-3-hydroxy-5-carboxylate + NAD+ + 2 H2O <=> L-erythro-4-Hydroxyglutamate + NADH + H+ (R04444, EC 1.2.1.88). Catalysed by RHH-type transcriptional regulator, proline utilization regulon repressor / proline dehydrogenase / delta 1-pyrroline-5-carboxylate dehydrogenase: putA.
L-erythro-4-Hydroxyglutamate <=> L-1-Pyrroline-3-hydroxy-5-carboxylate. L-1-Pyrroline-3-hydroxy-5-carboxylate + NADP+ + 2 H2O <=> L-erythro-4-Hydroxyglutamate + NADPH + H+ (R04445, EC 1.2.1.88). Catalysed by RHH-type transcriptional regulator, proline utilization regulon repressor / proline dehydrogenase / delta 1-pyrroline-5-carboxylate dehydrogenase: putA.
L-erythro-4-Hydroxyglutamate <=> L-4-Hydroxyglutamate semialdehyde. L-erythro-4-Hydroxyglutamate + NADH + H+ <=> L-4-Hydroxyglutamate semialdehyde + NAD+ + H2O (R05051, EC 1.2.1.88). Catalysed by RHH-type transcriptional regulator, proline utilization regulon repressor / proline dehydrogenase / delta 1-pyrroline-5-carboxylate dehydrogenase: putA.
Glycine <=> L-Threonine. L-Threonine <=> Glycine + Acetaldehyde (R00751, EC 4.1.2.48). Catalysed by threonine aldolase: NMP03_10220.
Acetate <=> Acetyl adenylate. ATP + Acetate <=> Diphosphate + Acetyl adenylate (R00316, EC 6.2.1.1). Catalysed by acetyl-CoA synthetase: acs.
Acetyl adenylate <=> Acetyl-CoA. Acetyl adenylate + CoA <=> AMP + Acetyl-CoA (R00236, EC 6.2.1.1). Catalysed by acetyl-CoA synthetase: acs.
Acetaldehyde <=> Acetate. Acetaldehyde + NAD+ + H2O <=> Acetate + NADH + H+ (R00710, EC 1.2.1.3). Catalysed by aldehyde dehydrogenase (NAD+): NMP03_09505.
alpha-D-Ribose 1,2-cyclic phosphate 5-phosphate <=> D-Ribose 1,5-bisphosphate. alpha-D-Ribose 1,2-cyclic phosphate 5-phosphate + H2O <=> D-Ribose 1,5-bisphosphate (R10205, EC 3.1.4.55). Catalysed by phosphoribosyl 1,2-cyclic phosphate phosphodiesterase: NMP03_04355.
Acetyl phosphate <=> Acetate. Acetyl phosphate + H2O <=> Acetate + Orthophosphate (R00317, EC 3.6.1.7). Catalysed by acylphosphatase: NMP03_03840.
Pyruvate <=> Acetyl-CoA. Pyruvate + CoA + NAD+ <=> Acetyl-CoA + CO2 + NADH + H+ (R00209, EC 1.2.1.104). Catalysed by pyruvate dehydrogenase E1 component subunit alpha: pdhA (NMP03_03640); pyruvate dehydrogenase E1 component subunit beta: NMP03_03645; dihydrolipoyl dehydrogenase: lpdA; pyruvate dehydrogenase E2 component (dihydrolipoyllysine-residue acetyltransferase): NMP03_01255.
Pyruvate <=> (S)-Lactate. (S)-Lactate + NAD+ <=> Pyruvate + NADH + H+ (R00703, EC 1.1.1.27). Catalysed by L-lactate dehydrogenase: NMP03_04200.
Pyruvate <=> L-Cysteine. L-Cysteine + H2O <=> Hydrogen sulfide + Pyruvate + Ammonia (R00782, EC 4.4.1.13). Catalysed by cysteine-S-conjugate beta-lyase: metC.
L-Cystine <=> Thiocysteine. L-Cystine + H2O <=> Pyruvate + Ammonia + Thiocysteine (R02408, EC 4.4.1.13). Catalysed by cysteine-S-conjugate beta-lyase: metC.
L-Cysteate <=> 3-Sulfopyruvate. L-Cysteate + 2-Oxoglutarate <=> 3-Sulfopyruvate + L-Glutamate (R02433, EC 2.6.1.1). Catalysed by aspartate aminotransferase: NMP03_12295.
D-Alanine <=> D-Alanyl-D-alanine. ATP + 2 D-Alanine <=> ADP + Orthophosphate + D-Alanyl-D-alanine (R01150, EC 6.3.2.4). Catalysed by D-alanine-D-alanine ligase: NMP03_00690.
Pyruvate <=> Mercaptopyruvate. Mercaptopyruvate + Thioredoxin <=> Hydrogen sulfide + Pyruvate + Thioredoxin disulfide (R03105, EC 2.8.1.2). Catalysed by thiosulfate/3-mercaptopyruvate sulfurtransferase: sseA (NMP03_11420).
L-Cysteine <=> D-Cysteine (R00903, EC 5.1.1.10). Catalysed by amino-acid racemase: NMP03_06865.
3-Sulfinylpyruvate <=> 3-Sulfino-L-alanine. 3-Sulfino-L-alanine + 2-Oxoglutarate <=> 3-Sulfinylpyruvate + L-Glutamate (R02619, EC 2.6.1.1). Catalysed by aspartate aminotransferase: NMP03_12295.
L-Cysteine + [Enzyme]-cysteine <=> [Enzyme]-S-sulfanylcysteine. [Enzyme]-cysteine + L-Cysteine <=> [Enzyme]-S-sulfanylcysteine + L-Alanine (R07460, EC 2.8.1.7). Catalysed by cysteine desulfurase: NMP03_03180, NMP03_03185.
Mercaptopyruvate <=> L-Cysteine. L-Cysteine + 2-Oxoglutarate <=> Mercaptopyruvate + Glutamate (R00896, EC 2.6.1.1). Catalysed by aspartate aminotransferase: NMP03_12295.
Phosphoenolpyruvate <=> Pyruvate. Nucleoside triphosphate + Pyruvate <=> NDP + Phosphoenolpyruvate (R02320, EC 2.7.1.40). Catalysed by pyruvate kinase: pyk.
Oxaloacetate <=> L-Aspartate. L-Aspartate + H2O + Oxygen <=> Oxaloacetate + Ammonia + Hydrogen peroxide (R00357, EC 1.4.3.16). Catalysed by L-aspartate oxidase: nadB.
Glyoxylate <=> Glycolate. Glycolate + NAD+ <=> Glyoxylate + NADH + H+ (R00717, EC 1.1.1.26). Catalysed by glyoxylate reductase: NMP03_00510.
2-Oxoglutarate <=> Succinyl-CoA. 2-Oxoglutarate + CoA + NAD+ <=> Succinyl-CoA + CO2 + NADH + H+ (R08549, EC 1.2.1.105). Catalysed by 2-oxoglutarate dehydrogenase E1 component: NMP03_15990; dihydrolipoyl dehydrogenase: lpdA; 2-oxoglutarate dehydrogenase E2 component (dihydrolipoamide succinyltransferase): odhB.
D-Glutamate <=> D-Glutamine. D-Glutamine + H2O <=> D-Glutamate + Ammonia (R01579, EC 3.5.1.2). Catalysed by glutaminase: glsA; phosphoribosylformylglycinamidine synthase subunit PurQ / glutaminase: purQ.
L-Glutamine <=> D-Glutamine (R00579, EC 5.1.1.10). Catalysed by amino-acid racemase: NMP03_06865.
2-Methylpropanoyl-CoA <=> 2-Methylprop-2-enoyl-CoA. 2-Methylpropanoyl-CoA + Acceptor <=> 2-Methylprop-2-enoyl-CoA + Reduced acceptor (R02661, EC 1.3.8.7). Catalysed by acyl-CoA dehydrogenase: NMP03_04840, NMP03_04880.
2-Methylprop-2-enoyl-CoA <=> (S)-3-Hydroxyisobutyryl-CoA. 2-Methylprop-2-enoyl-CoA + H2O <=> (S)-3-Hydroxyisobutyryl-CoA (R04224, EC 4.2.1.17). Catalysed by enoyl-CoA hydratase: NMP03_08085.
(S)-3-Hydroxyisobutyrate <=> (S)-Methylmalonate semialdehyde. (S)-3-Hydroxyisobutyrate + NAD+ <=> (S)-Methylmalonate semialdehyde + NADH + H+ (R05066, EC 1.1.1.31). Catalysed by 3-hydroxyisobutyrate dehydrogenase: NMP03_08040, mmsB (NMP03_08080).
(S)-Methylmalonate semialdehyde <=> Propanoyl-CoA. (S)-Methylmalonate semialdehyde + CoA + NAD+ <=> Propanoyl-CoA + CO2 + NADH + H+ (R00935, EC 1.2.1.27). Catalysed by malonate-semialdehyde dehydrogenase (acetylating) / methylmalonate-semialdehyde dehydrogenase: NMP03_08105.
(S)-Methylmalonate semialdehyde <=> Methylmalonate. (S)-Methylmalonate semialdehyde + NAD+ + H2O <=> Methylmalonate + NADH + H+ (R03869, EC 1.2.1.3). Catalysed by aldehyde dehydrogenase (NAD+): NMP03_09505.
2-Methylpropanoyl-CoA <=> [Dihydrolipoyllysine-residue (2-methylpropanoyl)transferase] S-(2-methylpropanoyl)dihydrolipoyllysine. 2-Methylpropanoyl-CoA + Enzyme N6-(dihydrolipoyl)lysine <=> CoA + [Dihydrolipoyllysine-residue (2-methylpropanoyl)transferase] S-(2-methylpropanoyl)dihydrolipoyllysine (R02662, EC 2.3.1.168). Catalysed by 2-oxoisovalerate dehydrogenase E2 component (dihydrolipoyl transacylase): NMP03_11500.
Phenylpyruvate <=> 2-Hydroxyphenylacetate. Phenylpyruvate + Oxygen <=> 2-Hydroxyphenylacetate + CO2 (R01372, EC 1.13.11.27). Catalysed by 4-hydroxyphenylpyruvate dioxygenase: hppD.
2-Phenylacetamide <=> Phenylacetic acid. 2-Phenylacetamide + H2O <=> Phenylacetic acid + Ammonia (R02540, EC 3.5.1.4). Catalysed by amidase: NMP03_04835, NMP03_06860.
L-Phenylalanine <=> 2-Phenylacetamide. L-Phenylalanine + Oxygen <=> 2-Phenylacetamide + CO2 (R00698, EC 1.11.1.21). Catalysed by catalase-peroxidase: katG (NMP03_01085).
L-Phenylalanine <=> Phenethylamine. L-Phenylalanine <=> Phenethylamine + CO2 (R00699, EC 4.1.1.28). Catalysed by aromatic-L-amino-acid/L-tryptophan decarboxylase: NMP03_14160.
L-Phenylalanine <=> L-Tyrosine. Tetrahydrobiopterin + L-Phenylalanine + Oxygen <=> Dihydrobiopterin + L-Tyrosine + H2O (R01795, EC 1.14.16.1). Catalysed by phenylalanine-4-hydroxylase: phhA (NMP03_16065).
Mandelonitrile <=> Prunasin. Prunasin + H2O <=> Mandelonitrile + D-Glucose (R02558, EC 3.2.1.21). Catalysed by beta-glucosidase: NMP03_03340, NMP03_03785, NMP03_08180.
Prunasin <=> Amygdalin. Prunasin + D-Glucose <=> Amygdalin + H2O (R02985, EC 3.2.1.21). Catalysed by beta-glucosidase: NMP03_03340, NMP03_03785, NMP03_08180.
Quercetin <=> Isoquercitrin. Isoquercitrin + H2O <=> Quercetin + beta-D-Glucose (R13065, EC 3.2.1.21). Catalysed by beta-glucosidase: NMP03_03340, NMP03_03785, NMP03_08180.
4-Coumaryl alcohol <=> p-Hydroxyphenyl lignin (R04007, EC 1.11.1.21). Catalysed by catalase-peroxidase: katG.
Coniferyl alcohol <=> Guaiacyl lignin (R02596, EC 1.11.1.21). Catalysed by catalase-peroxidase: katG.
Sinapyl alcohol <=> Syringyl lignin (R03919, EC 1.11.1.21). Catalysed by catalase-peroxidase: katG.
Itaconate <=> Itaconyl-CoA. ATP + Itaconate + CoA <=> ADP + Orthophosphate + Itaconyl-CoA (R02404, EC 6.2.1.5). Catalysed by succinyl-CoA synthetase alpha subunit: sucD; succinyl-CoA synthetase beta subunit: sucC.
GTP <=> GMP. GTP + H2O <=> GMP + Diphosphate (R00426, EC 3.6.1.9). Catalysed by nucleoside triphosphate diphosphatase: mazG.
GTP <=> Guanosine 3'-diphosphate 5'-triphosphate. ATP + GTP <=> AMP + Guanosine 3'-diphosphate 5'-triphosphate (R00429, EC 2.7.6.5). Catalysed by GTP diphosphokinase / guanosine-3',5'-bis(diphosphate) 3'-diphosphatase: NMP03_11205.
Guanosine 3'-diphosphate 5'-triphosphate <=> Guanosine 3',5'-bis(diphosphate). Guanosine 3'-diphosphate 5'-triphosphate + H2O <=> Guanosine 3',5'-bis(diphosphate) + Orthophosphate (R03409, EC 3.6.1.11, 3.6.1.40). Catalysed by exopolyphosphatase / guanosine-5'-triphosphate,3'-diphosphate pyrophosphatase: NMP03_13770.
